One subsystem of Path2Models BMID000000140720, a genome-scale metabolic model of Mycobacterium bovis (strain BCG / Pasteur 1173P2): 2 reactions and 3 genes.
The model assigns no subsystems; reactions are grouped by the KEGG pathway of their KEGG reaction, so a group may be only a fragment of its pathway. Arrows are two-way because the pipeline did not curate directions.

reaction | equation | compartment | EC | gene rule | PMID
3alpha,7alpha-dihydroxy-5beta-cholestanoyl-CoA 25-epimerase | (25R)-3alpha,7alpha-dihydroxy-5beta-cholestan-26-oyl-CoA(4-) <=> (25S)-3α,7α-dihydroxy-5β-cholestanoyl-CoA | intracellular | 5.1.99.4 | BCG_0907 or BCG_1205 or MetaCyc_GJW7_1225_MONOMER | -
3alpha,7alpha,12alpha-trihydroxy-5beta-cholestan-26-oyl-CoA 25-epimerase | (25R)-3alpha,7alpha,12alpha-trihydroxy-5beta-cholestan-26-oyl-CoA(4-) <=> (25S)-3α,7α,12α-trihydroxy-5β-cholestanoyl-CoA | intracellular | 5.1.99.4 | BCG_0907 or BCG_1205 or MetaCyc_GJW7_1225_MONOMER | -

Subsystem: Primary bile acid biosynthesis